One subsystem of metaCycRxns (SysBioChalmers/RAVEN), a genome-scale metabolic model of an organism or community that the file does not name: 9 reactions.

- 4 H+ + UroporphyrinogenIII => 4 CO2 + CoproporphyrinogenIII. Uroporphyrinogen-III carboxy-lyase (EC 4.1.1.37), no gene assigned.
- CoproporphyrinogenIII + O2 + 2 H+ => 2 CO2 + ProtoporphyrinogenIX + 2 H2O. Coproporphyrinogen:oxygen oxidoreductase(decarboxylating) (EC 1.3.3.3), no gene assigned.
- 3 O2 + ProtoporphyrinogenIX => 3 H2O2 + Protoporphyrin. Protoporphyrinogen-IX:oxygen oxidoreductase (EC 1.3.3.4), no gene assigned.
- ATP + Mg + Protoporphyrin + H2O => ADP + Mg-protoporphyrin IX + 3 H+ + Phosphate. Mg-protoporphyrin IX magnesium-lyase (EC 6.6.1.1), no gene assigned.
- Mg-protoporphyrin IX + S-Adenosyl-L-methionine => S-Adenosyl-homocysteine + Mg-Protoporphyrin IX 13-monomethyl ester. S-adenosyl-L-methionine:magnesium-protoporphyrin-IX (EC 2.1.1.11), no gene assigned.
- Mg-Protoporphyrin IX 13-monomethyl ester + NADPH + O2 + H+ => 13(1)-Hydroxy-Mg-protoporphyrin IX 13-monomethyl ester + NADP + H2O. magnesium-protoporphyrin-IX 13-monomethyl ester,NADPH:oxygen, no gene assigned. PMID 3202840.
- 13(1)-Hydroxy-Mg-protoporphyrin IX 13-monomethyl ester + NADPH + O2 + H+ => 13(1)-Oxo-Mg-protoporphyrin IX 13-monomethyl ester + NADP + 2 H2O. magnesium-protoporphyrin-IX 13-monomethyl ester,NADPH:oxygen, no gene assigned. PMID 3202840.
- 13(1)-Oxo-Mg-protoporphyrin IX 13-monomethyl ester + NADPH + O2 => Divinylprotochlorophyllide + NADP + 2 H2O. magnesium-protoporphyrin-IX 13-monomethyl ester,NADPH:oxygen, no gene assigned. PMID 3202840.
- Divinylprotochlorophyllide + hn + NADPH + H+ => Divinyl chlorophyllide a + NADP. chlorophyllide-a:NADP+ 7,8-oxidoreductase (EC 1.3.1.33), no gene assigned.

Subsystem: 3,8-divinyl-chlorophyllide a biosynthesis I (aerobic, light-dependent)